GCF_000203855.3_ASM20385v3_genomic (zimmmermann-kogadeeva-group/GEMsembler): pyruvate fermentation to (R)-acetoin I
Organism: an organism or community that the file does not name
8 reactions and 3 genes.

reaction | equation | compartment | EC | gene rule | PMID
rxn15373_c0: (R)-Acetoin:NAD+ oxidoreductase | NAD + (-)-acetoin <=> H+ + NADH + DTYL | cytosol | 1.1.1.303 | NC_004567.2_1946955_1945981 | -
rxn00003_c0: pyruvate:pyruvate acetaldehydetransferase (decarboxylating) | H+ + 2 Pyruvate => CO2 + ALCTT | cytosol | 2.2.1.6, 4.1.3.18 | NC_004567.2_927169_928845 | -
rxn02185_c0: 2-Acetolactate pyruvate-lyase (carboxylating) | ALCTT + TPP <=> Pyruvate + 2-Hydroxyethyl-ThPP | cytosol | 2.2.1.6, 4.1.3.18 | NC_004567.2_927169_928845 | -
rxn00011_c0: pyruvate:thiamin diphosphate acetaldehydetransferase (decarboxylating) | H+ + Pyruvate + TPP => CO2 + 2-Hydroxyethyl-ThPP | cytosol | 2.2.1.6, 4.1.3.18 | (NC_004567.2_1948063_1946960 or NC_004567.2_927169_928845) and NC_004567.2_1946955_1945981 | -
rxn03194_c0: (S)-2-Aceto-2-hydroxybutanoate pyruvate-lyase (carboxylating) | 2-Hydroxyethyl-ThPP + 2-Oxobutyrate <=> TPP + 2-Aceto-2-hydroxybutanoate | cytosol | 2.2.1.6, 4.1.3.18 | NC_004567.2_927169_928845 | -
rxn15491_c0: (S)-2-Acetolactate pyruvate-lyase (carboxylating) | TPP + (2S)-2-hydroxy-2-methyl-3-oxobutanoate <=> Pyruvate + 2-Hydroxyethyl-ThPP | cytosol | 2.2.1.6, 4.1.3.18 | NC_004567.2_927169_928845 | -
rxn08043_c0: pyruvate:2-oxobutanoate acetaldehydetransferase (decarboxylating) | H+ + Pyruvate + 2-Oxobutyrate => CO2 + 2-Aceto-2-hydroxybutanoate | cytosol | 2.2.1.6, 4.1.3.18 | NC_004567.2_927169_928845 | -
rxn15021_c0: pyruvate:pyruvate acetaldehydetransferase (decarboxylating) | H+ + 2 Pyruvate => CO2 + (2S)-2-hydroxy-2-methyl-3-oxobutanoate | cytosol | 2.2.1.6, 4.1.3.18 | NC_004567.2_927169_928845 | -